Gut microbiome atlas model msp_0256: alpha-Linolenic acid metabolism
Organism: Bacteroides sp. CAG:462 & sp. Marseille-P3684 (metagenomic species pangenome msp_0256)
3 reactions.
The model file names no subsystems; reactions are grouped by the subsystem or pathway that their identifiers have in BiGG, VMH, KEGG or MetaCyc, so a group may be only a fragment of its pathway.

reaction | equation | compartment | EC | gene rule | PMID
rxn07679 | H2O + trans-2-Enoyl-OPC8-CoA => 3-Hydroxy-OPC8-CoA | cytosol | 4.2.1.17, 4.2.1.74 | - | -
rxn07683 | H2O + trans-2-Enoyl-OPC6-CoA => 3-Hydroxy-OPC6-CoA | cytosol | 4.2.1.17, 4.2.1.74 | - | -
rxn07687 | H2O + trans-2-Enoyl-OPC4-CoA => 3-Hydroxy-OPC4-CoA | cytosol | 4.2.1.17, 4.2.1.74 | - | -